Geraniol degradation in Psychromonas ingrahamii (strain 37)
Subsystem of Path2Models BMID000000141909, a genome-scale metabolic model of Psychromonas ingrahamii (strain 37). It holds 5 reactions and 4 genes.
The model assigns no subsystems; reactions are grouped by the KEGG pathway of their KEGG reaction, so a group may be only a fragment of its pathway. Arrows are two-way because the pipeline did not curate directions.

- CoA + 5-methyl-3-oxo-4-hexenoyl-CoA ⇌ acetyl-CoA(4-) + 3-methylbut-2-enoyl-CoA in the intracellular. 3-methylcrotonyl-CoA:acetyl-CoA C-acyltransferase (EC 2.3.1.16), encoded by Ping_2605.
- CoA + 7-methyl-3-oxooct-6-enoyl-CoA OK ⇌ acetyl-CoA(4-) + 5-methylhex-4-enoyl-CoA in the intracellular. 7-methyl-3-oxo-6-octenoyl-CoA:acetyl-CoA C-acyltransferase (EC 2.3.1.-, 2.3.1.16), encoded by Ping_2605.
- FADH2 + (2E)-5-methylhexa-2,4-dienoyl-CoA ⇌ 5-methylhex-4-enoyl-CoA + FAD in the intracellular. R08092 (EC 1.3.99.-), encoded by Ping_2603.
- H(+) + NADH(2-) + 5-methyl-3-oxo-4-hexenoyl-CoA ⇌ 3-hydroxy-5-methylhex-4-enoyl-CoA + NAD(+) in the intracellular. 3-hydroxy-5-methylhex-4-enoyl-CoA:NAD+ oxidoreductase (EC 1.1.1.35), encoded by Ping_2604.
- H2O + (2E)-5-methylhexa-2,4-dienoyl-CoA ⇌ 3-hydroxy-5-methylhex-4-enoyl-CoA in the intracellular. 3-hydroxy-5-methylhex-4-enoyl-CoA hydro-lyase (EC 4.2.1.-, 4.2.1.17), encoded by Ping_0655 or Ping_2604.